1720194.0 (lanl/friendlyNets): genome-scale metabolic model of Clostridium sp. AT4
File 1720194.0.xml in the GitHub repository lanl/friendlyNets.

The model has 943 reactions, 917 metabolites and 749 genes. Metabolites by compartment: cytosol 827, extracellular space 90.
The model file names no subsystems; reactions are grouped by the subsystem or pathway that their identifiers have in BiGG, VMH, KEGG or MetaCyc, so a group may be only a fragment of its pathway.

Subsystems (reactions, genes):
- Reactions with no subsystem: 153, 180
- Transport: 100, 148
- Exchange and demand reactions: 93, 0
- Purine metabolism: 63, 57
- Pyrimidine metabolism: 49, 44
- Porphyrin and chlorophyll metabolism: 30, 22
- Fatty acid biosynthesis: 24, 13
- Pentose and glucuronate interconversions: 19, 20
- Glycine, serine and threonine metabolism: 19, 21
- Nicotinate and nicotinamide metabolism: 16, 14
- Pentose phosphate pathway: 16, 22
- Cysteine and methionine metabolism: 15, 16
- Glycolysis / Gluconeogenesis: 15, 20
- Alanine, aspartate and glutamate metabolism: 15, 26
- Arginine and proline metabolism: 14, 12
- Amino sugar and nucleotide sugar metabolism: 14, 15
- Phenylalanine, tyrosine and tryptophan biosynthesis: 14, 11
- Lysine biosynthesis: 14, 10
- Pantothenate and CoA biosynthesis: 12, 10
- Ubiquinone and other terpenoid-quinone biosynthesis: 12, 5
- Fructose and mannose metabolism: 11, 12
- Terpenoid backbone biosynthesis: 11, 7
- One carbon pool by folate: 10, 10
- Valine, leucine and isoleucine biosynthesis: 10, 10
- Starch and sucrose metabolism: 9, 14
- Riboflavin metabolism: 9, 5
- Thiamine metabolism: 9, 7
- biotin biosynthesis I: 9, 3
- Galactose metabolism: 8, 16
- Pyruvate metabolism: 8, 11
- Peptidoglycan biosynthesis: 7, 6
- Vitamin B6 metabolism: 7, 4
- Propanoate metabolism: 7, 15
- Glyoxylate and dicarboxylate metabolism: 6, 6
- Lipopolysaccharide biosynthesis: 6, 7
- Biotin metabolism: 6, 1
- Citrate cycle (TCA cycle): 6, 3
- Streptomycin biosynthesis: 5, 7
- Methane metabolism: 5, 9
- molybdenum cofactor biosynthesis: 5, 4
- Valine, leucine and isoleucine degradation: 4, 2
- Folate biosynthesis: 4, 4
- Phenylalanine metabolism: 3, 12
- Glycerophospholipid metabolism: 3, 2
- Sulfur metabolism: 3, 1
- ubiquinol-8 biosynthesis (eukaryotic): 3, 0
- glycine biosynthesis II: 3, 0
- Lysine degradation: 2, 1
- Taurine and hypotaurine metabolism: 2, 2
- Carbon fixation in photosynthetic organisms: 2, 6
- Butanoate metabolism: 2, 4
- D-Glutamine and D-glutamate metabolism: 2, 3
- ATP biosynthesis: 2, 15
- adenosylcobalamin biosynthesis II (aerobic): 2, 1
- D-Alanine metabolism: 2, 2
- Glycerolipid metabolism: 2, 6
- long-chain fatty acid activation: 2, 2
- superpathway of fucose and rhamnose degradation: 2, 2
- dissimilatory sulfate reduction II (to thiosulfate): 2, 0
- L-methionine biosynthesis I: 2, 0
- S-adenosyl-L-methionine cycle I: 1, 1
- (aminomethyl)phosphonate degradation: 1, 1
- 2-deoxy-D-glucose 6-phosphate degradation: 1, 1
- Histidine metabolism: 1, 1
- L-lysine biosynthesis I: 1, 1
- Ascorbate and aldarate metabolism: 1, 2
- choline-O-sulfate degradation: 1, 1
- rubber biosynthesis: 1, 2
- glycerol degradation V: 1, 3
- Glutathione metabolism: 1, 3
- Tyrosine metabolism: 1, 1
- ophiobolin F biosynthesis: 1, 1
- Selenocompound metabolism: 1, 1
- L-ascorbate degradation I (bacterial, anaerobic): 1, 3
- 9-decynoate biosynthesis: 1, 3
- muropeptide degradation: 1, 1
- sedoheptulose bisphosphate bypass: 1, 4
- thiamine diphosphate biosynthesis I (E. coli): 1, 1
- cytidylyl molybdenum cofactor biosynthesis: 1, 1
- pyruvate fermentation to acetate and lactate I: 1, 1
- S-methyl-5'-thioadenosine degradation III: 1, 1
- methylerythritol phosphate pathway I: 1, 1
- glycogen degradation I: 1, 2
- Nitrogen metabolism: 1, 0
- Tryptophan metabolism: 1, 0
- L-lysine degradation VII: 1, 0
- superpathway of chorismate metabolism: 1, 0
- poly(ribitol phosphate) wall teichoic acid biosynthesis I (B. subtilis): 1, 0
- enterobacterial common antigen biosynthesis: 1, 0
- trehalose biosynthesis I: 1, 0
- pyridoxal 5'-phosphate biosynthesis II: 1, 0
- mixed acid fermentation: 1, 0
- L-cysteine degradation II: 1, 0

Biomass reaction biomass: 0.00719528 Siroheme + 0.00719528 Mn2+ + 0.0544956 L-Tryptophan + 0.0251172 Phosphatidylglycerol dioctadecanoyl + 0.00309563 Stearoyllipoteichoic acid (n=24), linked, unsubstituted + 0.00309563 Stearoyllipoteichoic acid (n=24), linked, glucose substituted + 0.0251172 phosphatidylethanolamine dioctadecanoyl + 0.0251172 Stearoylcardiolipin (B. subtilis) + 0.00309563 Stearoyllipoteichoic acid (n=24), linked, N-acetyl-D-glucosamine + 0.00309563 tcam + 0.00719528 Ca2+ + 0.00309563 Stearoyllipoteichoic acid (n=24), linked, D-alanine substituted + 0.00719528 Cl- + 0.00719528 2-Demethylmenaquinone 8 + 0.0116907 dGTP + 0.00719528 S-Adenosyl-L-methionine + 0.409331 Glycine + 0.176189 L-Phenylalanine + RNA transcription + Protein biosynthesis + 0.161028 L-Proline + 0.00719528 Calomide + 0.00719528 Tetrahydrofolate + 0.00719528 FAD + 0.0151845 TTP + 0.0424026 GTP + 0.00309563 glycerol teichoic acid (n=45), linked, unsubstituted + 0.11104 L-Tyrosine + 0.186842 L-Threonine + 0.267561 L-Alanine + 0.00719528 Sulfate + 0.0261242 CTP + 0.261005 L-Glutamine + 41.2914 ATP + 0.00719528 NADP + 0.056954 L-Cysteine + 0.00719528 Fe2+ + 0.00719528 BIOT + 0.193398 L-Arginine + 0.00719528 Heme + 0.00719528 Putrescine + 0.34746 L-Leucine + 0.00719528 UDP-N-acetylglucosamine + 0.00719528 CoA + 0.00719528 ACP + 0.00719528 Spermidine + 0.148326 L-Aspartate + 0.00719528 TPP + 0.00309563 glycerol teichoic acid (n=45), linked, D-ala substituted + 0.00719528 Mg + 0.00309563 Bactoprenyl diphosphate + 0.00719528 NAD + DNA replication + 0.261005 L-Glutamate + 0.00309563 Peptidoglycan polymer (n subunits) + 0.0151845 dATP + 0.00719528 FMN + 0.00719528 K+ + 0.216753 L-Serine + 0.00719528 GSH + 0.00719528 Zn2+ + 0.00719528 Menaquinone 8 + 0.307716 L-Valine + 0.148326 L-Asparagine + 41.257 H+ + 0.0819482 L-Histidine + 0.113498 L-Methionine + 0.0116907 dCTP + 0.00719528 Riboflavin + 0.270429 L-Isoleucine + 0.0282247 UTP + 0.00719528 5-Methyltetrahydrofolate + 0.00719528 fe3 + 0.323695 L-Lysine + 0.00719528 10-Formyltetrahydrofolate + 0.00309563 glycerol teichoic acid (n=45), linked, glucose substituted + 0.00719528 Ubiquinone-8 + 0.00719528 Co2+ + 0.00719528 Cu2+ + 0.00719528 Pyridoxal phosphate => Biomass + 0.00719528 Cobinamide + 41.2498 Phosphate + 0.00719528 apo-ACP + 0.00719528 Dimethylbenzimidazole + 41.257 ADP + 0.0123825 Peptidoglycan polymer (n-1 subunits) + 45.354 H2O + 0.184897 PPi